Chloroalkane and chloroalkene degradation in Mycobacterium tuberculosis K
Subsystem of 1249615.4 (emmamglass/PATHGENN), a genome-scale metabolic model of Mycobacterium tuberculosis K. It holds 9 reactions and 20 genes.
The model file names no subsystems; reactions are grouped by the subsystem or pathway that their identifiers have in BiGG, VMH, KEGG or MetaCyc, so a group may be only a fragment of its pathway.
The model names genes by KEGG entries, such as mtu:Rv2579. These are probably homologs, not this organism's own genes.

- cis-1,3-Dichloropropene + H2O <=> cis-3-Chloro-2-propene-1-ol + H+ + Cl- in the cytosol. cis-1,3-Dichloropropene chlorohydrolase (EC 3.8.1.5), encoded by mtu:Rv2579 or mte:CCDC5079_2123 or rhoz:GXP67_10580 or ome:OLMES_3894 or aab:A4R43_02775 or mtu:Rv1833c or mnr:ACZ75_23670.
- Dutch liquid + H2O <=> 2-Chloroethanol + H+ + Cl- in the cytosol. 1,2-Dichloroethane halidohydrolase (EC 3.8.1.5), encoded by mtu:Rv2579 or mte:CCDC5079_2123 or rhoz:GXP67_10580 or ome:OLMES_3894 or aab:A4R43_02775 or mtu:Rv1833c or mnr:ACZ75_23670.
- trans-1,3-Dichloropropene + H2O <=> trans-3-Chloro-2-propene-1-ol + H+ + Cl- in the cytosol. trans-1,3-Dichloropropene chlorohydrolase (EC 3.8.1.5), encoded by mtu:Rv2579 or mte:CCDC5079_2123 or rhoz:GXP67_10580 or ome:OLMES_3894 or aab:A4R43_02775 or mtu:Rv1833c or mnr:ACZ75_23670.
- NAD + cis-3-Chloro-2-propene-1-ol <=> NADH + H+ + cis-3-Chloroallyl aldehyde in the cytosol. cis-3-Chloro-2-propene-1-ol:NAD+ oxidoreductase (EC 1.1.1.1), encoded by mtu:Rv1530 or mtu:Rv0761c or esi:Exig_1536 or bts:Btus_1061 or mtu:Rv1862 or mmic:RN08_0185 or mtu:Rv0162c.
- cis-3-Chloroallyl aldehyde + H2O => cis-3-Chloroacrylic acid + 3 H+ in the cytosol. rxn06890 (EC 1.2.1.3), encoded by mtu:Rv0147 or mte:CCDC5079_0710 or mte:CCDC5079_0208.
- 2-Chloroethanal + H2O + NAD <=> Chloroacetic acid + NADH + 2 H+ in the cytosol. Chloroacetaldehyde:NAD+ oxidoreductase (EC 1.2.1.-, 1.2.1.3), encoded by mtu:Rv0147 or mte:CCDC5079_0710 or mte:CCDC5079_0208.
- Ethyne + H2O + ATP + H+ + Reducedferredoxin <=> Ethylene + ADP + Phosphate + Oxidizedferredoxin in the cytosol. Reduced Ferredoxin:Acetylene Oxidoreductase (Atp-Hydrolysing) (EC 1.18.6.1), encoded by geo:Geob_2455.
- Formaldehyde + H2O + NAD <=> NADH + Formate + 2 H+ in the cytosol. Formaldehyde dehydrogenase (EC 1.2.1.46), encoded by malk:MalAC0309_0109.
- 1,2-Ethanediol => Ethylene oxide + H2O in the cytosol. ethylene oxide hydrolase (EC 3.3.2.10), encoded by tbh:Tbon_07320.